AGORA2 Escherichia coli O26 H11 str CVM9942: Valine, leucine, and isoleucine metabolism
Organism: Escherichia coli O26 H11 str CVM9942
29 reactions and 28 genes.

- 2 isobutyryl-CoA(4-) + O2 -> 2 2-Methylprop-2-enoyl-CoA + 2 Water in the cytosol. acyl-CoA dehydrogenase (Isobutiryl-CoA) (EC 1.3.8.1), encoded by BC14_RS01505.
- (R)-2,3-Dihydroxy-3-methylbutanoate -> 3-methyl-2-oxobutanoate + Water in the cytosol. dihydroxy-acid dehydratase (2,3-dihydroxy-3-methylbutanoate) (EC 4.2.1.9), encoded by 1165949.3.3096.peg.
- 3-Carboxy-3-hydroxy-4-methylpentanoate + Coenzyme A + proton <-> 3-methyl-2-oxobutanoate + Acetyl-CoA + Water in the cytosol. 3-methyl-2-oxobutanoate synthase (EC 2.3.3.13, 4.1.3.12), encoded by 1165949.3.4147.peg.
- 2-Oxoglutarate + L-valine <-> 3-methyl-2-oxobutanoate + L-glutamate in the cytosol. Valine Transaminase (EC 2.6.1.42, 2.6.1.6), encoded by 1165949.3.3095_18.peg.
- Pyruvate + L-valine <-> 3-methyl-2-oxobutanoate + L-alanine in the cytosol. Valine-pyruvate aminotransferase, reversible (EC 2.6.1.66), encoded by 1165949.3.2933.peg.
- 2-Oxoglutarate + L-isoleucine <-> 3-methyl-2-oxopentanoate + L-glutamate in the cytosol. Isoleucine Transaminase (EC 2.6.1.42), encoded by 1165949.3.3095_18.peg.
- 3-methyl-2-oxopentanoate + Coenzyme A + Nicotinamide adenine dinucleotide -> 2-methylbutanoyl-CoA(4-) + Carbon dioxide + Nicotinamide adenine dinucleotide - reduced in the cytosol. 2-oxoisovalerate dehydrogenase (acylating; 3-methyl-2-oxopentanoate) (EC 1.2.1.25), no gene assigned.
- 2 2-methylbutanoyl-CoA(4-) + O2 -> 2 2-methylcrotonoyl-CoA(4-) + 2 Water in the cytosol. (S)-2-methylbutanoyl-CoA:oxygen 2,3-oxidoreductase (EC 1.3.8.1), encoded by BC14_RS01505.
- 2-Oxoglutarate + L-leucine <-> 4-methyl-2-oxopentanoate + L-glutamate in the cytosol. Leucine Transaminase (EC 2.6.1.42, 2.6.1.6, 2.6.1.67), encoded by 1165949.3.3095_18.peg.
- 4-methyl-2-oxopentanoate + Coenzyme A + Nicotinamide adenine dinucleotide <-> Carbon dioxide + Isovaleryl-CoA + Nicotinamide adenine dinucleotide - reduced in the cytosol. 2-oxoisovalerate dehydrogenase (acylating; 4-methyl-2-oxopentaoate) (EC 1.2.1.25), no gene assigned.
- 3-hydroxy-2-methylpropanoate + Nicotinamide adenine dinucleotide -> 2-methyl-3-oxopropanoate + proton + Nicotinamide adenine dinucleotide - reduced in the cytosol. 3 hydroxyisobutyrate dehydrogenase (EC 1.1.1.31), encoded by BC14_RS18805 or BC14_RS30630.
- D-erythro-3-Methylmalate + Nicotinamide adenine dinucleotide -> 2-Oxobutanoate + Carbon dioxide + Nicotinamide adenine dinucleotide - reduced in the cytosol. (2R,3S)-3-methylmalate:NAD+ oxidoreductase, encoded by 1165949.3.4146.peg.
- 2-Oxobutanoate + Hydroxy ethyl Thiamin diphosphate <-> (S)-2-Aceto-2-hydroxybutanoate + Thiamine diphosphate in the cytosol. (S)-2-Aceto-2-hydroxybutanoate pyruvate-lyase (carboxylating) (EC 2.2.1.6), encoded by 1165949.3.3093_6.peg or 1165949.3.3094_7.peg or 1165949.3.4151_6.peg or 1165949.3.4152_7.peg or 1165949.3.582_7.peg or 1165949.3.583_6.peg.
- (S)-2-Aceto-2-hydroxybutanoate <-> (R)-3-Hydroxy-3-methyl-2-oxopentanoate in the cytosol. (S)-2-Aceto-2-hydroxybutanoate isomerase (EC 1.1.1.86, 5.4.99.3), encoded by BC14_RS16595.
- (R)-2,3-Dihydroxy-3-methylpentanoate + Nicotinamide adenine dinucleotide phosphate <-> (R)-3-Hydroxy-3-methyl-2-oxopentanoate + proton + Nicotinamide adenine dinucleotide phosphate - reduced in the cytosol. (R)-2,3-Dihydroxy-3-methylpentanoate:NADP+ oxidoreductase (EC 1.1.1.86), encoded by BC14_RS16595.
- (S)-2-Aceto-2-hydroxybutanoate + proton + Nicotinamide adenine dinucleotide phosphate - reduced <-> (R)-2,3-Dihydroxy-3-methylpentanoate + Nicotinamide adenine dinucleotide phosphate in the cytosol. ketol-acid reductoisomerase (2-Acetolactate) (EC 1.1.1.86), encoded by 1165949.3.3099.peg.
- (R)-2,3-Dihydroxy-3-methylpentanoate -> 3-methyl-2-oxopentanoate + Water in the cytosol. Dihydroxy-acid dehydratase (2,3-dihydroxy-3-methylpentanoate) (EC 4.2.1.9), encoded by 1165949.3.3096.peg.
- proton + Pyruvate + Thiamine diphosphate -> Carbon dioxide + Hydroxy ethyl Thiamin diphosphate in the cytosol. pyruvatethiamin diphosphate acetaldehydetransferase (EC 2.2.1.6), encoded by ((BC14_RS16565 or BC14_RS03020 or BC14_RS22435) and (BC14_RS16570 or BC14_RS03015 or BC14_RS22440)) or BC14_RS27920.
- (S)-2-Acetolactate + Thiamine diphosphate <-> Hydroxy ethyl Thiamin diphosphate + Pyruvate in the cytosol. 2-Acetolactate pyruvate-lyase (carboxylating) (EC 2.2.1.6), encoded by 1165949.3.3093_6.peg or 1165949.3.3094_7.peg or 1165949.3.4151_6.peg or 1165949.3.4152_7.peg or 1165949.3.582_7.peg or 1165949.3.583_6.peg.
- S-Acetyldihydrolipoamide + Thiamine diphosphate -> Hydroxy ethyl Thiamin diphosphate + lipoamide in the cytosol. Lipoamide synthase (EC 1.2.4.1), encoded by BC14_RS27920.
- 3-Carboxy-2-hydroxy-4-methylpentanoate + Nicotinamide adenine dinucleotide <-> 3-Carboxy-4-methyl-2-oxopentanoate + proton + Nicotinamide adenine dinucleotide - reduced in the cytosol. 3-isopropylmalate dehydrogenase (EC 1.1.1.85), encoded by 1165949.3.4146.peg.
- 3-Carboxy-4-methyl-2-oxopentanoate + proton -> 4-methyl-2-oxopentanoate + Carbon dioxide in the cytosol. 2-Oxo-4-methyl-3-carboxypentanoate decarboxylation (EC 1.1.1.85), no gene assigned.
- 3-Carboxy-2-hydroxy-4-methylpentanoate <-> 2-Isopropylmaleate + Water in the cytosol. 3-isopropylmalate dehydratase (EC 4.2.1.33), encoded by 1165949.3.4144_16.peg or 1165949.3.4145_15.peg.
- 2-Isopropylmaleate + Water <-> 3-Carboxy-3-hydroxy-4-methylpentanoate in the cytosol. 2-isopropylmalate hydratase (EC 4.2.1.33), encoded by 1165949.3.4144_16.peg or 1165949.3.4145_15.peg.
- (R)-2,3-Dihydroxy-3-methylbutanoate + Nicotinamide adenine dinucleotide phosphate <-> (S)-2-Acetolactate + proton + Nicotinamide adenine dinucleotide phosphate - reduced in the cytosol. ketol-acid reductoisomerase (2,3-dihydroxy-3-methylbutanoate) (EC 1.1.1.86), encoded by 1165949.3.3099.peg.
- (S)-2-Acetolactate <-> 2-Oxo-3-hydroxyisovalerate in the cytosol. (S)-2-Acetolactate isomerase (EC 5.4.99.3, 1.1.1.86), encoded by 1165949.3.3099.peg.
- (R)-2,3-Dihydroxy-3-methylbutanoate + Nicotinamide adenine dinucleotide phosphate <-> 2-Oxo-3-hydroxyisovalerate + proton + Nicotinamide adenine dinucleotide phosphate - reduced in the cytosol. ketol-acid reductoisomerase (2,3-dihydroxy-3-methylbutanoate) (EC 1.1.1.86), encoded by 1165949.3.3099.peg.
- 2-methylacetoacetyl-CoA(4-) + Coenzyme A -> Acetyl-CoA + Propanoyl-CoA in the cytosol. 2-Methylacetyl-CoA thiolase (EC 2.3.1.16), encoded by BC14_RS18800 or BC14_RS30625.
- proton + (S)-methylmalonyl-CoA(5-) -> Carbon dioxide + Propanoyl-CoA in the cytosol. Methylmalonyl Coenzyme A Decarboxylase (EC 4.1.1.9), encoded by BC14_RS02135.

Genes: BC14_RS16595, 1165949.3.4147.peg, 1165949.3.3093_6.peg, 1165949.3.3094_7.peg, 1165949.3.4151_6.peg, 1165949.3.4152_7.peg, 1165949.3.582_7.peg, 1165949.3.583_6.peg, BC14_RS16565, BC14_RS03020, BC14_RS22435, BC14_RS16570, BC14_RS03015, BC14_RS22440, BC14_RS27920, BC14_RS01505, 1165949.3.3099.peg, 1165949.3.3096.peg, BC14_RS18805, BC14_RS30630, 1165949.3.3095_18.peg, 1165949.3.4146.peg, 1165949.3.4144_16.peg, 1165949.3.4145_15.peg, BC14_RS18800, BC14_RS30625, BC14_RS02135, 1165949.3.2933.peg